A KEGG organism pathway
Organism: Streptococcus dysgalactiae subsp. equisimilis ATCC 12394 (Prokaryotes > Bacteria > Bacilli > Streptococcus)
Projected from a reference pathway through KEGG orthologs, so not all of it need apply to this organism.

## Reactions
1-Hydroxymethylnaphthalene => 1-Naphthaldehyde. 1-Hydroxymethylnaphthalene + NAD+ <=> 1-Naphthaldehyde + NADH + H+ (R06917, EC 1.1.1.1). Catalysed by acetaldehyde dehydrogenase / alcohol dehydrogenase: SDE12394_00225, SDE12394_10010; alcohol dehydrogenase, propanol-preferring: SDE12394_00230.
(2-Naphthyl)methanol => 2-Naphthaldehyde. (2-Naphthyl)methanol + NAD+ <=> 2-Naphthaldehyde + NADH + H+ (R06927, EC 1.1.1.1). Catalysed by acetaldehyde dehydrogenase / alcohol dehydrogenase: SDE12394_00225, SDE12394_10010; alcohol dehydrogenase, propanol-preferring: SDE12394_00230.

Name of this pathway: Naphthalene degradation - Streptococcus dysgalactiae subsp. equisimilis ATCC 12394
KEGG pathway sdg00626
Class: Metabolism > Xenobiotics biodegradation and metabolism
